AGORA2 Salmonella enterica subsp enterica serovar Enteritidis str 22510 1: Drug metabolism
Organism: Salmonella enterica subsp enterica serovar Enteritidis str 22510 1
11 reactions and 2 genes.

1. 5-aminosalicylic acid acetylation
   5-Aminosalicylic Acid (Mesalamine) + Acetyl-CoA → N-Acetyl-5-Aminosalicylic Acid + Coenzyme A  (cytosol)
   Genes: 926037.3.2654_48.peg

2. Chloramphenicol Microbiota nitroreduction, periplasmatic
   Chloramphenicol [periplasm] + proton [cytosol] + Nicotinamide adenine dinucleotide phosphate - reduced [cytosol] ⇌ Water [cytosol] + Nicotinamide adenine dinucleotide phosphate [cytosol] + Nitrosochloramphenicol [periplasm]

3. Cytochrome Cbb3 oxidase (Ubiquinol), periplasmatic
   4 proton [cytosol] + 0.5 O2 [cytosol] + Ubiquinol-8 [cytosol] → Water [cytosol] + 4 proton [periplasm] + Ubiquinone-8 [cytosol]

4. Clonazepam Microbiota nitroreduction, periplasmatic
   Clonazepam [periplasm] + 3 proton [cytosol] + 3 Nicotinamide adenine dinucleotide phosphate - reduced [cytosol] ⇌ 7-Aminoclonazepam [periplasm] + 2 Water [cytosol] + 3 Nicotinamide adenine dinucleotide phosphate [cytosol]

5. Cytosine Deaminase (5-Fluorocytosine)
   5-Fluorocytosine + Water + proton → 5-Fluorouracil + Ammonium  (cytosol)
   Genes: 926037.3.3471.peg

6. H+/K+ Gastric/Non-Gastric P-ATPase And ABC ATPase, periplasmatic, EC 3.6.3.10, 3.6.3.12
   ATP [cytosol] + Water [cytosol] + potassium [periplasm] → ADP [cytosol] + proton [periplasm] + potassium [cytosol] + hydrogenphosphate [cytosol]

7. 5-aminosalicylic acid acetylation
   Acetyl-CoA + Isoniazid ⇌ N-Acetylisoniazid + Coenzyme A  (cytosol)
   Genes: 926037.3.2654_48.peg

8. Nitrazepam Microbiota nitroreduction, periplasmatic
   3 proton [periplasm] + 3 Nicotinamide adenine dinucleotide phosphate - reduced [cytosol] + Nitrazepam, Benzalin, Neozepam [periplasm] ⇌ 7-Amino Nitrozepam [periplasm] + 2 Water [periplasm] + 3 Nicotinamide adenine dinucleotide phosphate [cytosol]

9. Selenate reductase (2-demethylmenaquinone), periplasmatic
   2-Demethylmenaquinol 8 [cytosol] + selenate [periplasm] → 2-Demethylmenaquinone 8 [cytosol] + Water [periplasm] + selenite [periplasm]

10. Selenate reductase (Menaquinol), periplasmatic
   Menaquinol 8 [cytosol] + selenate [periplasm] → Water [periplasm] + Menaquinone 8 [cytosol] + selenite [periplasm]

11. NAD(P) transhydrogenase, periplasmatic, EC 1.6.1.1
   2 proton [periplasm] + Nicotinamide adenine dinucleotide - reduced [cytosol] + Nicotinamide adenine dinucleotide phosphate [cytosol] → 2 proton [cytosol] + Nicotinamide adenine dinucleotide [cytosol] + Nicotinamide adenine dinucleotide phosphate - reduced [cytosol]

Genes: 926037.3.2654_48.peg, 926037.3.3471.peg